17428 (SBRG/Pseudomonas_putida_GEMs): Murein Recycling
Organism: an organism or community that the file does not name
34 reactions and 18 genes.
The model file names no subsystems; reactions are grouped by the subsystem or pathway that their identifiers have in BiGG, VMH, KEGG or MetaCyc, so a group may be only a fragment of its pathway.

1. L alanyl gamma L glutamate peptidase (LALGP), EC 3.4.13.18
   L-alanine-L-glutamate + H2O => L-Alanine + L-Glutamate  (cytosol)
   Genes: PP_0980 or PP_2017

2. murein D D endopeptidase murein3px4p periplasm (MDDEP2pp)
   H2O + Two disacharide linked murein units, tripeptide crosslinked tetrapeptide (A2pm->D-ala) (middle of chain) => Two linked disacharide tetrapeptide and tripeptide murein units (uncrosslinked, middle of chain)  (compartment p)
   Genes: PP_2098 or PP_3794

3. murein lytic transglycosylase murein4p3p periplasm (MLTGY2pp)
   Two linked disacharide tetrapeptide and tripeptide murein units (uncrosslinked, middle of chain) => N-Acetyl-D-glucosamine(anhydrous)N-Acetylmuramyl-tripeptide + N-Acetyl-D-glucosamine(anhydrous)N-Acetylmuramyl-tetrapeptide  (compartment p)
   Genes: PP_4805 or PP_4971 or PP_2130

4. N Acetyl D glucosamine anhydrous N Acetylmuramyl tripeptide amidase periplasm (AGM3PApp)
   N-Acetyl-D-glucosamine(anhydrous)N-Acetylmuramyl-tripeptide + H2O => L-alanine-D-glutamate-meso-2,6-diaminoheptanedioate + N-Acetyl-D-glucosamine(anhydrous)N-Acetylmuramic acid  (compartment p)
   Genes: PP_4897

5. Tripeptide (LalaDgluMdap) transport via ABC system (periplasm) (3PEPTabcpp)
   L-alanine-D-glutamate-meso-2,6-diaminoheptanedioate [compartment p] + ATP [cytosol] + H2O [cytosol] => L-alanine-D-glutamate-meso-2,6-diaminoheptanedioate [cytosol] + ADP [cytosol] + H+ [cytosol] + Phosphate [cytosol]
   Genes: PP_4147 or PP_4148 or PP_4149 or PP_4150

6. UDP N acetylmuramateL alanyl gamma D glutamyl meso diaminopimelate ligase (UM3PL)
   L-alanine-D-glutamate-meso-2,6-diaminoheptanedioate + ATP + UDP-N-acetylmuramate => ADP + H+ + Phosphate + UDP-N-acetylmuramoyl-L-alanyl-D-gamma-glutamyl-meso-2,6-diaminopimelate  (cytosol)
   Genes: PP_0547

7. GlcNAc anhMurNAc transport in via proton symport periplasm (AGMt2pp)
   N-Acetyl-D-glucosamine(anhydrous)N-Acetylmuramic acid [compartment p] + H+ [compartment p] => N-Acetyl-D-glucosamine(anhydrous)N-Acetylmuramic acid [cytosol] + H+ [cytosol]
   Genes: PP_1355

8. N Acetyl D glucosamine anhydrous N Acetylmuramyl beta 1 4 N acetylglucosaminidase (AGMH)
   N-Acetyl-D-glucosamine(anhydrous)N-Acetylmuramic acid + H2O => N-Acetyl-D-glucosamine + 1,6-anhydrous-N-Acetylmuramate  (cytosol)
   Genes: PP_2145

9. 1 6 anhydrous N Acetylmuramate kinase (ANHMK)
   1,6-anhydrous-N-Acetylmuramate + ATP + H2O => N-acetylmuramate 6-phosphate + ADP + H+  (cytosol)
   Genes: 12633_00469

10. GlcNAc anhMurNAc tripeptide transport in via proton symport periplasm (AGM3Pt2pp)
   N-Acetyl-D-glucosamine(anhydrous)N-Acetylmuramyl-tripeptide [compartment p] + H+ [compartment p] => N-Acetyl-D-glucosamine(anhydrous)N-Acetylmuramyl-tripeptide [cytosol] + H+ [cytosol]
   Genes: PP_1355

11. N Acetyl D glucosamine anhydrous N Acetylmuramyl tripeptide amidase (AGM3PA)
   N-Acetyl-D-glucosamine(anhydrous)N-Acetylmuramyl-tripeptide + H2O => L-alanine-D-glutamate-meso-2,6-diaminoheptanedioate + N-Acetyl-D-glucosamine(anhydrous)N-Acetylmuramic acid  (cytosol)
   Genes: PP_0789

12. N Acetyl D glucosamine anhydrous N Acetylmuramyl tripeptide beta 1 4 N acetylglucosaminidase (AGM3PH)
   N-Acetyl-D-glucosamine(anhydrous)N-Acetylmuramyl-tripeptide + H2O => N-Acetyl-D-glucosamine + 1,6-anhydrous-N-Acetylmuramyl-tripeptide  (cytosol)
   Genes: PP_2145

13. anhydrous N Acetylmuramyl tripeptide amidase (AM3PA)
   1,6-anhydrous-N-Acetylmuramyl-tripeptide + H2O => L-alanine-D-glutamate-meso-2,6-diaminoheptanedioate + 1,6-anhydrous-N-Acetylmuramate  (cytosol)
   Genes: PP_0789

14. N Acetyl D glucosamine anhydrous N Acetylmuramyl tetrapeptide amidase periplasm (AGM4PApp)
   N-Acetyl-D-glucosamine(anhydrous)N-Acetylmuramyl-tetrapeptide + H2O => L-alanine-D-glutamate-meso-2,6-diaminoheptanedioate-D-alanine + N-Acetyl-D-glucosamine(anhydrous)N-Acetylmuramic acid  (compartment p)
   Genes: PP_4897

15. tetrapeptide L D carboxypeptidase periplasm (4PCPpp)
   L-alanine-D-glutamate-meso-2,6-diaminoheptanedioate-D-alanine + H2O => L-alanine-D-glutamate-meso-2,6-diaminoheptanedioate + D-Alanine  (compartment p)

16. Tetrapeptide (LalaDgluMdapDala) transport via ABC system (periplasm) (4PEPTabcpp)
   L-alanine-D-glutamate-meso-2,6-diaminoheptanedioate-D-alanine [compartment p] + ATP [cytosol] + H2O [cytosol] => L-alanine-D-glutamate-meso-2,6-diaminoheptanedioate-D-alanine [cytosol] + ADP [cytosol] + H+ [cytosol] + Phosphate [cytosol]
   Genes: PP_4147 or PP_4148 or PP_4149 or PP_4150

17. tetrapeptide L D carboxypeptidase (4PCP)
   L-alanine-D-glutamate-meso-2,6-diaminoheptanedioate-D-alanine + H2O => L-alanine-D-glutamate-meso-2,6-diaminoheptanedioate + D-Alanine  (cytosol)
   Genes: PP_4799

18. UDP N acetylmuramateL alanyl gamma D glutamyl meso diaminopimelate D alanine ligase (UM4PL)
   L-alanine-D-glutamate-meso-2,6-diaminoheptanedioate-D-alanine + ATP + UDP-N-acetylmuramate => ADP + H+ + Phosphate + UDP-N-acetylmuramoyl-L-alanyl-D-gamma-glutamyl-meso-2,6-diaminopimelate-D-alanine  (cytosol)
   Genes: PP_0547

19. UDP N acetylmuramoyl L alanyl D gamma glutamyl meso 2 6 diaminopimelate D alanine L D carboxypeptidase (UM4PCP)
   H2O + UDP-N-acetylmuramoyl-L-alanyl-D-gamma-glutamyl-meso-2,6-diaminopimelate-D-alanine => D-Alanine + UDP-N-acetylmuramoyl-L-alanyl-D-gamma-glutamyl-meso-2,6-diaminopimelate  (cytosol)
   Genes: PP_4799

20. N Acetyl D glucosamine anhydrous N Acetylmuramyl tetrapeptide L D carboxypeptidase periplasmic (AGM4PCPpp)
   N-Acetyl-D-glucosamine(anhydrous)N-Acetylmuramyl-tetrapeptide + H2O => D-Alanine + N-Acetyl-D-glucosamine(anhydrous)N-Acetylmuramyl-tripeptide  (compartment p)

21. GlcNAc anhMurNAc tetrapeptide transport in via proton symport periplasm (AGM4Pt2pp)
   N-Acetyl-D-glucosamine(anhydrous)N-Acetylmuramyl-tetrapeptide [compartment p] + H+ [compartment p] => N-Acetyl-D-glucosamine(anhydrous)N-Acetylmuramyl-tetrapeptide [cytosol] + H+ [cytosol]
   Genes: PP_1355

22. N Acetyl D glucosamine anhydrous N Acetylmuramyl tetrapeptide amidase (AGM4PA)
   N-Acetyl-D-glucosamine(anhydrous)N-Acetylmuramyl-tetrapeptide + H2O => L-alanine-D-glutamate-meso-2,6-diaminoheptanedioate-D-alanine + N-Acetyl-D-glucosamine(anhydrous)N-Acetylmuramic acid  (cytosol)
   Genes: PP_0789

23. N Acetyl D glucosamine anhydrous N Acetylmuramyl tetrapeptide L D carboxypeptidase (AGM4PCP)
   N-Acetyl-D-glucosamine(anhydrous)N-Acetylmuramyl-tetrapeptide + H2O => D-Alanine + N-Acetyl-D-glucosamine(anhydrous)N-Acetylmuramyl-tripeptide  (cytosol)
   Genes: PP_4799

24. N Acetyl D glucosamine anhydrous N Acetylmuramyl tetrapeptide beta 1 4 N acetylglucosaminidase (AGM4PH)
   N-Acetyl-D-glucosamine(anhydrous)N-Acetylmuramyl-tetrapeptide + H2O => N-Acetyl-D-glucosamine + 1,6-anhydrous-N-Acetylmuramyl-tetrapeptide  (cytosol)
   Genes: PP_2145

25. anhydrous N Acetylmuramyl tetrapeptide amidase (AM4PA)
   1,6-anhydrous-N-Acetylmuramyl-tetrapeptide + H2O => L-alanine-D-glutamate-meso-2,6-diaminoheptanedioate-D-alanine + 1,6-anhydrous-N-Acetylmuramate  (cytosol)
   Genes: PP_0789

26. anhydrous N Acetylmuramyl tetrapeptide L D carboxypeptidase (AM4PCP)
   1,6-anhydrous-N-Acetylmuramyl-tetrapeptide + H2O => D-Alanine + 1,6-anhydrous-N-Acetylmuramyl-tripeptide  (cytosol)
   Genes: PP_4799

27. murein D D endopeptidase murein5px4p periplasm (MDDEP3pp)
   H2O + Two disacharide linked murein units, pentapeptide crosslinked tetrapeptide (A2pm->D-ala) (middle of chain) => Two linked disacharide pentapeptide and tetrapeptide murein units (uncrosslinked, middle of chain)  (compartment p)
   Genes: PP_2098 or PP_3794

28. murein D D endopeptidase murein4px4px4p periplasm (MDDEP4pp)
   H2O + Three disacharide linked murein units (tetrapeptide crosslinked tetrapeptide (A2pm->D-ala) & tetrapeptide corsslinked tetrapeptide (A2pm->D-ala)) (middle of chain) => Three disacharide linked murein units (tetrapeptide crosslinked tetrapeptide (A2pm->D-ala), one uncrosslinked tetrapaptide) (middle of chain)  (compartment p)
   Genes: PP_2098 or PP_3794

29. murein lytic transglycosylase murein4px4p4p periplasm (MLTGY4pp)
   Three disacharide linked murein units (tetrapeptide crosslinked tetrapeptide (A2pm->D-ala), one uncrosslinked tetrapaptide) (middle of chain) => N-Acetyl-D-glucosamine(anhydrous)N-Acetylmuramyl-tetrapeptide + Two disacharide linked murein units, tetrapeptide corsslinked tetrapeptide (A2pm->D-ala) (middle of chain)  (compartment p)
   Genes: PP_4805 or PP_4971 or PP_2130

30. murein D D endopeptidase murein4px4p periplasm (MDDEP1pp)
   H2O + Two disacharide linked murein units, tetrapeptide corsslinked tetrapeptide (A2pm->D-ala) (middle of chain) => Two linked disacharide tetrapeptide murein units (uncrosslinked, middle of chain)  (compartment p)
   Genes: PP_2098 or PP_3794

31. murein lytic transglycosylase murein4p4p periplasm (MLTGY1pp)
   Two linked disacharide tetrapeptide murein units (uncrosslinked, middle of chain) => 2 N-Acetyl-D-glucosamine(anhydrous)N-Acetylmuramyl-tetrapeptide  (compartment p)
   Genes: PP_4805 or PP_2130 or PP_4971

32. murein L D endopeptidase murein3px3p periplasm (MLDEP1pp)
   H2O + Two disacharide linked murein units, tripeptide crosslinked tripeptide (A2pm->A2pm) (middle of chain) => Two linked disacharide tripeptide murein units (uncrosslinked, middle of chain)  (compartment p)

33. murein lytic transglycosylase murein3p3p periplasm (MLTGY3pp)
   Two linked disacharide tripeptide murein units (uncrosslinked, middle of chain) => 2 N-Acetyl-D-glucosamine(anhydrous)N-Acetylmuramyl-tripeptide  (compartment p)
   Genes: PP_4805 or PP_4971 or PP_2130

34. murein L D endopeptidase murein5px3p periplasm (MLDEP2pp)
   H2O + Two disacharide linked murein units, pentapeptide corsslinked tripeptide (A2pm->A2pm) (middle of chain) => Two linked disacharide pentapeptide and tripeptide murein units (uncrosslinked, middle of chain)  (compartment p)

Genes: PP_4799, PP_0789, PP_4897, PP_2145, PP_1355, 12633_00469, PP_0980, PP_2017, PP_2098, PP_3794, PP_4805, PP_2130, PP_4971, PP_0547, PP_4147, PP_4148, PP_4149, PP_4150